Pathway: Sulfur cycle - Klebsiella pneumoniae 30684/NJST258_2
KEGG pathway kps01320
Organism: Klebsiella pneumoniae 30684/NJST258_2 (Prokaryotes > Bacteria > Enterobacteria > Klebsiella)
Genes are placed on KEGG's reference pathway by orthology. The organism may not use every step.
Class: Pathway map

## Assimilatory sulfate reduction, sulfate => H2S (module M00176, complete in this genome)
Step 1: Sulfate => Adenylyl sulfate. ATP + Sulfate <=> Diphosphate + Adenylyl sulfate (R00529, EC 2.7.7.4). Catalysed by sulfate adenylyltransferase subunit 1: KPNJ2_01157; sulfate adenylyltransferase subunit 2: KPNJ2_01156.
Step 2: Adenylyl sulfate => 3'-Phosphoadenylyl sulfate. ATP + Adenylyl sulfate <=> ADP + 3'-Phosphoadenylyl sulfate (R00509, EC 2.7.1.25). Catalysed by adenylylsulfate kinase: KPNJ2_01158.
Step 3: 3'-Phosphoadenylyl sulfate => Sulfite. Thioredoxin + 3'-Phosphoadenylyl sulfate <=> Thioredoxin disulfide + Sulfite + Adenosine 3',5'-bisphosphate (R02021, EC 1.8.4.8). Catalysed by phosphoadenosine phosphosulfate reductase: KPNJ2_01153.
Step 4: Sulfite => Hydrogen sulfide. Hydrogen sulfide + 3 NADP+ + 3 H2O <=> Sulfite + 3 NADPH + 3 H+ (R00858, EC 1.8.1.2). Catalysed by sulfite reductase (NADPH) flavoprotein alpha-component: KPNJ2_01151; sulfite reductase (NADPH) hemoprotein beta-component: KPNJ2_01152.

## Further reactions
- Hydrogen sulfide => L-Cysteine. O-Acetyl-L-serine + Hydrogen sulfide <=> L-Cysteine + Acetate (R00897, EC 2.5.1.47). Catalysed by cysteine synthase: KPNJ2_01548, KPNJ2_04234.

## Modules complete in this genome
- Cysteine biosynthesis, serine => cysteine (M00021)
- Assimilatory sulfate reduction, sulfate => H2S (M00176)
